A KEGG organism pathway
Organism: Pseudomonas putida DLL-E4 (Prokaryotes > Bacteria > other Gammaproteobacteria > Pseudomonas)
The steps and any description are KEGG's general ones. This genome's genes are matched to them by orthology.

## Reaction sequence 1
(1) L-Lysine => 5-Aminopentanamide. L-Lysine + Oxygen <=> 5-Aminopentanamide + CO2 + H2O (R00449, EC 1.13.12.2). Catalysed by lysine 2-monooxygenase: DW66_0391.
(2) 5-Aminopentanamide => 5-Aminopentanoate. 5-Aminopentanamide + H2O <=> 5-Aminopentanoate + Ammonia (R02273, EC 3.5.1.30). Catalysed by 5-aminopentanamidase: DW66_0390.
(3) 5-Aminopentanoate <=> 5-Oxopentanoate. 5-Aminopentanoate + 2-Oxoglutarate <=> 5-Oxopentanoate + L-Glutamate (R02274, EC 2.6.1.48). Catalysed by 5-aminovalerate/4-aminobutyrate aminotransferase: DW66_0215.
(4) 5-Oxopentanoate <=> Glutarate. 5-Oxopentanoate + NAD+ + H2O <=> Glutarate + NADH + H+ (R02401, EC 1.2.1.20). Catalysed by succinate-semialdehyde dehydrogenase / glutarate-semialdehyde dehydrogenase: DW66_0214.
(5) Glutarate + 2-Oxoglutarate => (S)-2-Hydroxyglutarate + Succinate. Glutarate + 2-Oxoglutarate + Oxygen <=> (S)-2-Hydroxyglutarate + Succinate + CO2 (R12216, EC 1.14.11.64). Catalysed by glutarate dioxygenase: DW66_3269.
(6) (S)-2-Hydroxyglutarate => 2-Oxoglutarate. (S)-2-Hydroxyglutarate + Quinone <=> 2-Oxoglutarate + Hydroquinone (R12217, EC 1.1.5.13). Catalysed by (S)-2-hydroxyglutarate dehydrogenase: DW66_3268.
(7) From the product of step 4: Glutarate => Glutaryl-CoA. Glutarate + Succinyl-CoA <=> Glutaryl-CoA + Succinate (R13035, EC 2.8.3.-). Catalysed by glutaryl-CoA transferase: DW66_0138.
(8) Glutaryl-CoA => Crotonoyl-CoA. Glutaryl-CoA + Electron-transferring flavoprotein <=> Crotonoyl-CoA + Reduced electron-transferring flavoprotein + CO2 (R02488, EC 1.3.8.6). Catalysed by glutaryl-CoA dehydrogenase: DW66_0137.
(9) Crotonoyl-CoA => (S)-3-Hydroxybutanoyl-CoA. (S)-3-Hydroxybutanoyl-CoA <=> Crotonoyl-CoA + H2O (R03026, EC 4.2.1.17). Catalysed by enoyl-CoA hydratase: DW66_2077, DW66_2945; 3-hydroxyacyl-CoA dehydrogenase / enoyl-CoA hydratase / 3-hydroxybutyryl-CoA epimerase / enoyl-CoA isomerase: DW66_1992.
(10) (S)-3-Hydroxybutanoyl-CoA <=> Acetoacetyl-CoA. (S)-3-Hydroxybutanoyl-CoA + NAD+ <=> Acetoacetyl-CoA + NADH + H+ (R01975, EC 1.1.1.35). Catalysed by 3-hydroxyacyl-CoA dehydrogenase / enoyl-CoA hydratase / 3-hydroxybutyryl-CoA epimerase / enoyl-CoA isomerase: DW66_1992.
(11) Acetoacetyl-CoA => Acetyl-CoA. 2 Acetyl-CoA <=> CoA + Acetoacetyl-CoA (R00238, EC 2.3.1.9). Catalysed by acetyl-CoA C-acetyltransferase: DW66_0599, DW66_2075, DW66_3496, DW66_4857.

## Reaction sequence 2 (genes listed for only part of it)
(1) L-Lysine <=> D-Lysine (R00460, EC 5.1.1.10). Catalysed by amino-acid racemase: DW66_3461.
(2) D-Lysine <=> 6-Amino-2-oxohexanoate (R13034). Catalysed by D-lysine oxidase: DW66_3361.
(3) 6-Amino-2-oxohexanoate => Delta1-Piperideine-2-carboxylate. 6-Amino-2-oxohexanoate <=> Delta1-Piperideine-2-carboxylate + H2O (R04175). Non-enzymatic.
(4) Delta1-Piperideine-2-carboxylate => L-Pipecolate. L-Pipecolate + NADP+ <=> Delta1-Piperideine-2-carboxylate + NADPH + H+ (R02203, EC 1.5.1.21). Catalysed by delta1-piperideine-2-carboxylate reductase: DW66_3356.
(5) L-Pipecolate => (S)-2,3,4,5-Tetrahydropyridine-2-carboxylate. (S)-2,3,4,5-Tetrahydropyridine-2-carboxylate <=> L-Pipecolate (R08414). Catalysed by L-pipecolate oxidase: DW66_5559, DW66_5679.
(6) (S)-2,3,4,5-Tetrahydropyridine-2-carboxylate => L-2-Aminoadipate 6-semialdehyde. Reaction R02317. No gene is listed for this step.
(7) L-2-Aminoadipate 6-semialdehyde <=> L-2-Aminoadipate (R13037). Catalysed by L-aminoadipate-semialdehyde dehydrogenase: DW66_5680.
(8) L-2-Aminoadipate <=> 2-Oxoadipate. L-2-Aminoadipate + 2-Oxoglutarate <=> 2-Oxoadipate + L-Glutamate (R01939, EC 2.6.1.39). Catalysed by 2-aminoadipate transaminase: DW66_3951.
(9) 2-Oxoadipate => (R)-2-Hydroxyglutarate. 2-Oxoadipate + Oxygen <=> (R)-2-Hydroxyglutarate + CO2 (R13011, EC 1.13.11.93). Catalysed by 2-oxoadipate dioxygenase/decarboxylase: DW66_5682.
(10) (R)-2-Hydroxyglutarate <=> 2-Oxoglutarate (R13036, EC 1.1.-.-). Catalysed by (R)-2-hydroxyglutarate dehydrogenase: DW66_4274.
(11) 2-Oxoglutarate => Succinate. Reaction R12216 (DW66_3269), as in step 5 of reaction sequence 1.

## Further reactions
[Dihydrolipoyllysine-residue succinyltransferase] S-glutaryldihydrolipoyllysine => Glutaryl-CoA. Glutaryl-CoA + Enzyme N6-(dihydrolipoyl)lysine <=> CoA + [Dihydrolipoyllysine-residue succinyltransferase] S-glutaryldihydrolipoyllysine (R02571, EC 2.3.1.61). Catalysed by 2-oxoglutarate dehydrogenase E2 component (dihydrolipoamide succinyltransferase): DW66_4032.
Enzyme N6-(dihydrolipoyl)lysine => Enzyme N6-(lipoyl)lysine. Enzyme N6-(dihydrolipoyl)lysine + NAD+ <=> Enzyme N6-(lipoyl)lysine + NADH + H+ (R07618, EC 1.8.1.4). Catalysed by dihydrolipoyl dehydrogenase: DW66_4031, DW66_4241, DW66_5788.
5-Aminopentanal => 5-Aminopentanoate. 5-Aminopentanal + NAD+ + H2O <=> 5-Aminopentanoate + NADH + H+ (R12215, EC 1.2.1.19). Catalysed by aminobutyraldehyde dehydrogenase: DW66_1080, DW66_1414.
4-Trimethylammoniobutanal => 4-Trimethylammoniobutanoate. 4-Trimethylammoniobutanal + NAD+ + H2O <=> 4-Trimethylammoniobutanoate + NADH + H+ (R03283, EC 1.2.1.3). Catalysed by aldehyde dehydrogenase (NAD+): DW66_3459, DW66_3578, DW66_3595.

Name of this pathway: Lysine degradation - Pseudomonas putida DLL-E4
KEGG pathway ppud00310
Class: Metabolism > Amino acid metabolism

## Modules complete in this genome
Lysine degradation, bacteria, L-lysine => glutarate => succinate/acetyl-CoA (M00957)
Lysine degradation, bacteria, L-lysine => D-lysine => succinate (M00960)
